A KEGG organism pathway
Organism: Pseudarthrobacter defluvii (Prokaryotes > Bacteria > Actinomycetota > Pseudarthrobacter)
Derived from the reference map by orthology, which does not show that the pathway is active here.
Only part of this genome's gene assignments is listed here. (part 4 of 8)

## Reaction sequence 56 (genes listed for only part of it)
Step 5: Glutarate + 2-Oxoglutarate <=> (S)-2-Hydroxyglutarate + Succinate. Reaction R12216.
Step 6: (S)-2-Hydroxyglutarate <=> 2-Oxoglutarate. (S)-2-Hydroxyglutarate + Quinone <=> 2-Oxoglutarate + Hydroquinone (R12217, EC 1.1.5.13). Catalysed by (S)-2-hydroxyglutarate dehydrogenase: lhgO (JCQ34_16390).
Step 7: From the product of step 4: Glutarate <=> Glutaryl-CoA. Reaction R13035.
Step 8: Glutaryl-CoA <=> Crotonoyl-CoA. Glutaryl-CoA + Electron-transferring flavoprotein <=> Crotonoyl-CoA + Reduced electron-transferring flavoprotein + CO2 (R02488, EC 1.3.8.6). Catalysed by glutaryl-CoA dehydrogenase: JCQ34_01545, JCQ34_01680, JCQ34_02875, JCQ34_06580, JCQ34_13940.
Step 9: Crotonoyl-CoA <=> (S)-3-Hydroxybutanoyl-CoA. Reaction R03026 (JCQ34_02365, JCQ34_15490), as in step 26 of reaction sequence 47.
Step 10: (S)-3-Hydroxybutanoyl-CoA <=> Acetoacetyl-CoA. Reaction R01975.
Step 11: Acetoacetyl-CoA <=> Acetyl-CoA. Reaction R00238 (JCQ34_01675, JCQ34_02405, JCQ34_09250, JCQ34_09430, JCQ34_13615, JCQ34_07975), as in step 28 of reaction sequence 47.

## Reaction sequence 57
Step 1: Chorismate <=> Anthranilate. Chorismate + Ammonia <=> Anthranilate + Pyruvate + H2O (R00985, EC 4.1.3.27). Catalysed by anthranilate synthase component I: JCQ34_08165. Alternatively: Chorismate + L-Glutamine <=> Anthranilate + Pyruvate + L-Glutamate (R00986, EC 4.1.3.27). Catalysed by anthranilate synthase component I: JCQ34_08165.
Step 2: Anthranilate <=> N-(5-Phospho-D-ribosyl)anthranilate. N-(5-Phospho-D-ribosyl)anthranilate + Diphosphate <=> Anthranilate + 5-Phospho-alpha-D-ribose 1-diphosphate (R01073, EC 2.4.2.18). Catalysed by anthranilate phosphoribosyltransferase: trpD (JCQ34_09735).
Step 3: N-(5-Phospho-D-ribosyl)anthranilate <=> 1-(2-Carboxyphenylamino)-1-deoxy-D-ribulose 5-phosphate (R03509, EC 5.3.1.24). Catalysed by phosphoribosylanthranilate isomerase: JCQ34_17350; phosphoribosyl isomerase A: priA.
Step 4: 1-(2-Carboxyphenylamino)-1-deoxy-D-ribulose 5-phosphate <=> Indoleglycerol phosphate. 1-(2-Carboxyphenylamino)-1-deoxy-D-ribulose 5-phosphate <=> Indoleglycerol phosphate + CO2 + H2O (R03508, EC 4.1.1.48). Catalysed by indole-3-glycerol phosphate synthase: trpC (JCQ34_08180).
Step 5: Indoleglycerol phosphate <=> L-Tryptophan. L-Serine + Indoleglycerol phosphate <=> L-Tryptophan + D-Glyceraldehyde 3-phosphate + H2O (R02722, EC 4.2.1.20). Catalysed by tryptophan synthase alpha chain: JCQ34_08190; tryptophan synthase beta chain: trpB (JCQ34_08185).

## Reaction sequence 58
Step 1: L-Glutamine <=> Carbamoyl phosphate. 2 ATP + L-Glutamine + HCO3- + H2O <=> 2 ADP + Orthophosphate + L-Glutamate + Carbamoyl phosphate (R00575, EC 6.3.5.5). Catalysed by carbamoyl-phosphate synthase large subunit: carB (JCQ34_10015); carbamoyl-phosphate synthase small subunit: carA (JCQ34_10020).
Step 2: Carbamoyl phosphate <=> N-Carbamoyl-L-aspartate. Carbamoyl phosphate + L-Aspartate <=> Orthophosphate + N-Carbamoyl-L-aspartate (R01397, EC 2.1.3.2). Catalysed by aspartate carbamoyltransferase catalytic subunit: JCQ34_10035.
Step 3: N-Carbamoyl-L-aspartate <=> (S)-Dihydroorotate. (S)-Dihydroorotate + H2O <=> N-Carbamoyl-L-aspartate (R01993, EC 3.5.2.3). Catalysed by dihydroorotase: JCQ34_10030.
Step 4: (S)-Dihydroorotate <=> Orotate. (S)-Dihydroorotate + Quinone <=> Orotate + Hydroquinone (R01868, EC 1.3.5.2). Catalysed by dihydroorotate dehydrogenase: JCQ34_09800.
Step 5: Orotate + 5-Phospho-alpha-D-ribose 1-diphosphate <=> Orotidine 5'-phosphate. Orotidine 5'-phosphate + Diphosphate <=> Orotate + 5-Phospho-alpha-D-ribose 1-diphosphate (R01870, EC 2.4.2.10). Catalysed by orotate phosphoribosyltransferase: JCQ34_02435.
Step 6: Orotidine 5'-phosphate <=> UMP. Orotidine 5'-phosphate <=> UMP + CO2 (R00965, EC 4.1.1.23). Catalysed by orotidine-5'-phosphate decarboxylase: pyrF (JCQ34_10010).

## Reaction sequence 59 (genes listed for only part of it)
Step 1: Sulfur-carrier protein <=> Adenylyl-[sulfur-carrier protein]. Reaction R07459.
Step 2: Adenylyl-[sulfur-carrier protein] <=> Thiocarboxy-[sulfur-carrier protein]. Reaction R07461.
Step 3: New starting compound: Glycine <=> Iminoglycine. Glycine + Oxygen <=> Iminoglycine + Hydrogen peroxide (R07463, EC 1.4.3.19). Catalysed by glycine oxidase: thiO (JCQ34_12665).
Step 4: 1-Deoxy-D-xylulose 5-phosphate + Iminoglycine + Thiocarboxy-[sulfur-carrier protein] <=> 2-[(2R,5Z)-2-Carboxy-4-methylthiazol-5(2H)-ylidene]ethyl phosphate. 1-Deoxy-D-xylulose 5-phosphate + Iminoglycine + Thiocarboxy-[sulfur-carrier protein] <=> 2-[(2R,5Z)-2-Carboxy-4-methylthiazol-5(2H)-ylidene]ethyl phosphate + Sulfur-carrier protein + 2 H2O (R10247, EC 2.8.1.10). Catalysed by thiazole synthase: JCQ34_12655.
Step 5: 2-[(2R,5Z)-2-Carboxy-4-methylthiazol-5(2H)-ylidene]ethyl phosphate <=> 2-(2-Carboxy-4-methylthiazol-5-yl)ethyl phosphate. Reaction R09977.
Step 6: New starting compound: Aminoimidazole ribotide <=> 4-Amino-2-methyl-5-(phosphooxymethyl)pyrimidine. Aminoimidazole ribotide + S-Adenosyl-L-methionine <=> 4-Amino-2-methyl-5-(phosphooxymethyl)pyrimidine + 5'-Deoxyadenosine + L-Methionine + Formate + CO (R03472, EC 4.1.99.17). Catalysed by phosphomethylpyrimidine synthase: thiC (JCQ34_11210).
Step 7: 4-Amino-2-methyl-5-(phosphooxymethyl)pyrimidine <=> 4-Amino-5-hydroxymethyl-2-methylpyrimidine diphosphate. ATP + 4-Amino-2-methyl-5-(phosphooxymethyl)pyrimidine <=> ADP + 4-Amino-5-hydroxymethyl-2-methylpyrimidine diphosphate (R04509, EC 2.7.4.7). Catalysed by hydroxymethylpyrimidine/phosphomethylpyrimidine kinase: thiD (JCQ34_10765).
Step 8: 4-Amino-5-hydroxymethyl-2-methylpyrimidine diphosphate + 2-(2-Carboxy-4-methylthiazol-5-yl)ethyl phosphate <=> Thiamin monophosphate. 4-Amino-5-hydroxymethyl-2-methylpyrimidine diphosphate + 2-(2-Carboxy-4-methylthiazol-5-yl)ethyl phosphate <=> Thiamin monophosphate + Diphosphate + CO2 (R10712, EC 2.5.1.3). Catalysed by thiamine-phosphate pyrophosphorylase: JCQ34_12670.
Step 9: Thiamin monophosphate <=> Thiamin diphosphate. ATP + Thiamin monophosphate <=> ADP + Thiamin diphosphate (R00617, EC 2.7.4.16). Catalysed by thiamine-monophosphate kinase: thiL (JCQ34_11320).

## Reaction sequence 60 (genes listed for only part of it)
Step 1: Acetyl-CoA + Oxaloacetate <=> Citrate. Reaction R00351 (JCQ34_12810, JCQ34_07335), as in step 1 of reaction sequence 4.
Step 2: Citrate <=> cis-Aconitate. Reaction R01325 (JCQ34_07925), as in step 2 of reaction sequence 4.
Step 3: cis-Aconitate <=> Isocitrate. Reaction R01900 (JCQ34_07925), as in step 2 of reaction sequence 4.
Step 4: Isocitrate <=> Glyoxylate. Isocitrate <=> Succinate + Glyoxylate (R00479, EC 4.1.3.1). Catalysed by isocitrate/methylisocitrate lyase: aceA.
Step 5: Acetyl-CoA + Glyoxylate <=> (S)-Malate. (S)-Malate + CoA <=> Acetyl-CoA + H2O + Glyoxylate (R00472, EC 2.3.3.9). Catalysed by malate synthase: JCQ34_02750, aceB (JCQ34_16250).
Step 6: (S)-Malate <=> Oxaloacetate. Reaction R00342.

## Reaction sequence 61 (genes listed for only part of it)
Step 1: D-Glucose 1-phosphate <=> ADP-glucose. ATP + D-Glucose 1-phosphate <=> Diphosphate + ADP-glucose (R00948, EC 2.7.7.27). Catalysed by glucose-1-phosphate adenylyltransferase: glgC (JCQ34_09410).
Step 2: ADP-glucose <=> Amylose. Reaction R02421.
Step 3: Amylose <=> Starch (R02110, EC 2.4.1.18). Catalysed by 1,4-alpha-glucan branching enzyme: JCQ34_03530.
Step 4: Starch <=> Maltodextrin. Starch + n H2O <=> (n+1) Maltodextrin (R11261, EC 3.2.1.68). Catalysed by isoamylase: glgX (JCQ34_13225).
Step 5: Maltodextrin <=> 1-alpha-D-[(1->4)-alpha-D-Glucosyl](n-1)-alpha-D-glucopyranoside (R01824, EC 5.4.99.15). Catalysed by (1->4)-alpha-D-glucan 1-alpha-D-glucosylmutase: treY (JCQ34_13220).
Step 6: 1-alpha-D-[(1->4)-alpha-D-Glucosyl](n-1)-alpha-D-glucopyranoside <=> alpha,alpha-Trehalose. 1-alpha-D-[(1->4)-alpha-D-Glucosyl](n-1)-alpha-D-glucopyranoside + H2O <=> alpha,alpha-Trehalose + Maltodextrin (R11256, EC 3.2.1.141). Catalysed by maltooligosyltrehalose trehalohydrolase: treZ (JCQ34_13215).

## Reaction sequence 62 (genes listed for only part of it)
Step 1: L-Tryptophan <=> L-Formylkynurenine. L-Tryptophan + Oxygen <=> L-Formylkynurenine (R00678, EC 1.13.11.11). Catalysed by tryptophan 2,3-dioxygenase: kynA (JCQ34_06870).
Step 2: L-Formylkynurenine <=> L-Kynurenine. Reaction R01959.
Step 3: L-Kynurenine <=> 3-Hydroxy-L-kynurenine. Reaction R01960.
Step 4: 3-Hydroxy-L-kynurenine <=> 3-Hydroxyanthranilate. 3-Hydroxy-L-kynurenine + H2O <=> 3-Hydroxyanthranilate + L-Alanine (R02668, EC 3.7.1.3). Catalysed by kynureninase: JCQ34_06875.
Step 5: 3-Hydroxyanthranilate <=> 2-Amino-3-carboxymuconate semialdehyde. Reaction R02665.
Step 6: 2-Amino-3-carboxymuconate semialdehyde <=> Quinolinate. Quinolinate + H2O <=> 2-Amino-3-carboxymuconate semialdehyde (R04293). Non-enzymatic.
Step 7: Quinolinate <=> Nicotinate D-ribonucleotide. Reaction R03348 (JCQ34_11555), as in step 3 of reaction sequence 24.
Step 8: Nicotinate D-ribonucleotide <=> Deamino-NAD+. Reaction R03005 (JCQ34_10730), as in step 4 of reaction sequence 24.
Step 9: Deamino-NAD+ <=> NAD+. Reaction R00189 (nadE), as in step 5 of reaction sequence 24.

## Reaction sequence 63 (genes listed for only part of it)
Step 1: Uracil <=> 5,6-Dihydrouracil. Reaction R00978 or R00977.
Step 2: 5,6-Dihydrouracil <=> 3-Ureidopropionate. 5,6-Dihydrouracil + H2O <=> 3-Ureidopropionate (R02269, EC 3.5.2.2). Catalysed by dihydropyrimidinase: JCQ34_18915.
Step 3: 3-Ureidopropionate <=> beta-Alanine. 3-Ureidopropionate + H2O <=> beta-Alanine + CO2 + Ammonia (R00905, EC 3.5.1.6). Catalysed by beta-ureidopropionase / N-carbamoyl-L-amino-acid hydrolase: JCQ34_05145.
Step 4: New starting compound: Thymine <=> (R)-5,6-Dihydrothymine. Reaction R01415 or R11026.
Step 5: (R)-5,6-Dihydrothymine <=> (R)-3-Ureidoisobutyrate. (R)-5,6-Dihydrothymine + H2O <=> (R)-3-Ureidoisobutyrate (R03055, EC 3.5.2.2). Catalysed by dihydropyrimidinase: JCQ34_18915.
Step 6: (R)-3-Ureidoisobutyrate <=> (R)-3-Amino-2-methylpropanoate. (R)-3-Ureidoisobutyrate + H2O <=> (R)-3-Amino-2-methylpropanoate + CO2 + Ammonia (R04666, EC 3.5.1.6). Catalysed by beta-ureidopropionase / N-carbamoyl-L-amino-acid hydrolase: JCQ34_05145.

## Reaction sequence 64 (genes listed for only part of it)
Step 1: Sedoheptulose 7-phosphate <=> D-glycero-beta-D-manno-Heptose 7-phosphate (R05645, EC 5.3.1.28). Catalysed by D-sedoheptulose 7-phosphate isomerase: JCQ34_02030.
Step 2: D-glycero-beta-D-manno-Heptose 7-phosphate <=> D-glycero-beta-D-manno-Heptose 1,7-bisphosphate. ATP + D-glycero-beta-D-manno-Heptose 7-phosphate <=> ADP + D-glycero-beta-D-manno-Heptose 1,7-bisphosphate (R05646, EC 2.7.1.167). Catalysed by D-beta-D-heptose 7-phosphate kinase / D-beta-D-heptose 1-phosphate adenosyltransferase: JCQ34_02035, rfaE2 (JCQ34_02050).
Step 3: D-glycero-beta-D-manno-Heptose 1,7-bisphosphate <=> D-glycero-beta-D-manno-Heptose 1-phosphate. D-glycero-beta-D-manno-Heptose 1,7-bisphosphate + H2O <=> D-glycero-beta-D-manno-Heptose 1-phosphate + Orthophosphate (R05647, EC 3.1.3.82). Catalysed by D-glycero-D-manno-heptose 1,7-bisphosphate phosphatase: JCQ34_02010.
Step 4: D-glycero-beta-D-manno-Heptose 1-phosphate <=> ADP-D-glycero-beta-D-manno-heptose. ATP + D-glycero-beta-D-manno-Heptose 1-phosphate <=> Diphosphate + ADP-D-glycero-beta-D-manno-heptose (R05644, EC 2.7.7.70). Catalysed by D-beta-D-heptose 7-phosphate kinase / D-beta-D-heptose 1-phosphate adenosyltransferase: JCQ34_02035, rfaE2.
Step 5: ADP-D-glycero-beta-D-manno-heptose <=> ADP-L-glycero-beta-D-manno-heptose. Reaction R05176.

## Reaction sequence 65 (genes listed for only part of it)
Step 1: L-Valine <=> 3-Methyl-2-oxobutanoic acid. Reaction R01214 (JCQ34_11420), as in step 5 of reaction sequence 5.
Step 2: 3-Methyl-2-oxobutanoic acid <=> 2-Dehydropantoate. 5,10-Methylenetetrahydrofolate + 3-Methyl-2-oxobutanoic acid + H2O <=> Tetrahydrofolate + 2-Dehydropantoate (R01226, EC 2.1.2.11). Catalysed by 3-methyl-2-oxobutanoate hydroxymethyltransferase: panB (JCQ34_07675).
Step 3: 2-Dehydropantoate <=> (R)-Pantoate. Reaction R02472.
Step 4: New starting compound: L-Aspartate <=> beta-Alanine. L-Aspartate <=> beta-Alanine + CO2 (R00489, EC 4.1.1.11, 4.1.1.15). Catalysed by aspartate 1-decarboxylase: JCQ34_17970; glutamate decarboxylase: JCQ34_14670.
Step 5: (R)-Pantoate + beta-Alanine <=> Pantothenate. ATP + (R)-Pantoate + beta-Alanine <=> AMP + Diphosphate + Pantothenate (R02473, EC 6.3.2.1). Catalysed by pantoate--beta-alanine ligase: JCQ34_01080.

## Reaction sequence 66 (genes listed for only part of it)
Step 1: Xanthine <=> Urate. Reaction R02103 or R02107.
Step 2: Urate <=> 5-Hydroxyisourate. Urate + Oxygen + H2O <=> 5-Hydroxyisourate + Hydrogen peroxide (R02106, EC 1.7.3.3). Catalysed by urate oxidase: pucL (JCQ34_16230).
Step 3: 5-Hydroxyisourate <=> 5-Hydroxy-2-oxo-4-ureido-2,5-dihydro-1H-imidazole-5-carboxylate. 5-Hydroxyisourate + H2O <=> 5-Hydroxy-2-oxo-4-ureido-2,5-dihydro-1H-imidazole-5-carboxylate (R06601, EC 3.5.2.17). Catalysed by 5-hydroxyisourate hydrolase: uraH (JCQ34_17150).
Step 4: 5-Hydroxy-2-oxo-4-ureido-2,5-dihydro-1H-imidazole-5-carboxylate <=> (S)-Allantoin. 5-Hydroxy-2-oxo-4-ureido-2,5-dihydro-1H-imidazole-5-carboxylate <=> (S)-Allantoin + CO2 (R06604, EC 4.1.1.97). Catalysed by 2-oxo-4-hydroxy-4-carboxy-5-ureidoimidazoline decarboxylase: uraD (JCQ34_17145).
Step 5: (S)-Allantoin <=> Allantoate. (S)-Allantoin + H2O <=> Allantoate (R02425, EC 3.5.2.5). Catalysed by allantoinase: allB (JCQ34_17090).
Step 6: Allantoate <=> Urea. Reaction R02422.

## Reaction sequence 67 (genes listed for only part of it)
Step 1: Acetyl-CoA <=> Malonyl-CoA. ATP + Acetyl-CoA + HCO3- <=> ADP + Orthophosphate + Malonyl-CoA (R00742, EC 6.4.1.2). Catalysed by acetyl-CoA/propionyl-CoA/long-chain acyl-CoA carboxylase, biotin carboxylase, biotin carboxyl carrier protein: JCQ34_04590, JCQ34_06175.
Step 2: Malonyl-CoA <=> Malonyl-[acyl-carrier protein]. Malonyl-CoA + Acyl-carrier protein <=> CoA + Malonyl-[acyl-carrier protein] (R01626, EC 2.3.1.39). Catalysed by [acyl-carrier-protein] S-malonyltransferase: JCQ34_11105.
Step 3: From the substrate of step 1: Acetyl-CoA <=> Acetyl-[acyl-carrier protein]. Reaction R01624.
Step 4: Acetyl-[acyl-carrier protein] + Malonyl-[acyl-carrier protein] <=> Acetoacetyl-[acp]. Acetyl-[acyl-carrier protein] + Malonyl-[acyl-carrier protein] <=> Acetoacetyl-[acp] + CO2 + Acyl-carrier protein (R04355, EC 2.3.1.179). Catalysed by 3-oxoacyl-[acyl-carrier-protein] synthase II: JCQ34_01235, fabF (JCQ34_11120).
  Alternative to steps 3-4: Acetyl-CoA + Malonyl-[acyl-carrier protein] <=> Acetoacetyl-[acp]. Acetyl-CoA + Malonyl-[acyl-carrier protein] <=> Acetoacetyl-[acp] + CoA + CO2 (R10707, EC 2.3.1.180). Catalysed by 3-oxoacyl-[acyl-carrier-protein] synthase III: JCQ34_11110, JCQ34_11920.

## Reaction sequence 68 (genes listed for only part of it)
Step 1: GTP <=> (8S)-3',8-Cyclo-7,8-dihydroguanosine 5'-triphosphate. GTP + S-Adenosyl-L-methionine + Reduced acceptor <=> (8S)-3',8-Cyclo-7,8-dihydroguanosine 5'-triphosphate + 5'-Deoxyadenosine + L-Methionine + Acceptor (R09394, EC 4.1.99.22). Catalysed by GTP 3',8-cyclase: moaA (JCQ34_06945).
Step 2: (8S)-3',8-Cyclo-7,8-dihydroguanosine 5'-triphosphate <=> Precursor Z. (8S)-3',8-Cyclo-7,8-dihydroguanosine 5'-triphosphate + H2O <=> Precursor Z + Diphosphate (R11372, EC 4.6.1.17). Catalysed by cyclic pyranopterin monophosphate synthase: moaC (JCQ34_06960).
Step 3: Precursor Z <=> Molybdopterin. Precursor Z + 2 Thiocarboxy-[sulfur-carrier protein] <=> Molybdopterin + 2 Sulfur-carrier protein (R09395, EC 2.8.1.12). Catalysed by molybdopterin synthase catalytic subunit: JCQ34_06970.
Step 4: Molybdopterin <=> Adenylated molybdopterin. Reaction R09726.
Step 5: Adenylated molybdopterin <=> Molybdoenzyme molybdenum cofactor. Adenylated molybdopterin + Molybdate <=> Molybdoenzyme molybdenum cofactor + AMP + H2O (R09735, EC 2.10.1.1). Catalysed by molybdopterin molybdotransferase: JCQ34_03845, JCQ34_06955.

## Reaction sequence 69 (genes listed for only part of it)
Step 1: AMP <=> IMP. Reaction R00181.
Step 2: IMP <=> Inosine. IMP + H2O <=> Inosine + Orthophosphate (R01126, EC 3.1.3.5). Catalysed by 5'-nucleotidase: JCQ34_03305; 5'-nucleotidase: JCQ34_02465.
Step 3: From the substrate of step 1: AMP <=> Adenosine. AMP + H2O <=> Adenosine + Orthophosphate (R00183, EC 3.1.3.5). Catalysed by 5'-nucleotidase: JCQ34_03305; 5'-nucleotidase: JCQ34_02465.
Step 4: Adenosine <=> Inosine. Adenosine + H2O <=> Inosine + Ammonia (R01560, EC 3.5.4.4). Catalysed by adenosine deaminase: JCQ34_05670; purine-nucleoside/S-methyl-5'-thioadenosine phosphorylase / adenosine deaminase: pgeF (JCQ34_07600).
Step 5: Inosine <=> Hypoxanthine. Inosine + Orthophosphate <=> Hypoxanthine + alpha-D-Ribose 1-phosphate (R01863, EC 2.4.2.1). Catalysed by purine-nucleoside phosphorylase: JCQ34_06125; purine-nucleoside/S-methyl-5'-thioadenosine phosphorylase / adenosine deaminase: pgeF.
Step 6: Hypoxanthine <=> Xanthine. Reaction R01768 or R01769.
Step 7: Xanthine <=> Urate. Reaction R02103 or R02107.

## Reaction sequence 70 (genes listed for only part of it)
Step 1: Decaprenol phosphate + UDP-N-acetyl-D-glucosamine <=> GlcNAc-pyrophosphoryldecaprenol. UDP-N-acetyl-D-glucosamine + Decaprenol phosphate <=> UMP + GlcNAc-pyrophosphoryldecaprenol (R12075, EC 2.7.8.35). Catalysed by UDP-GlcNAc:undecaprenyl-phosphate/decaprenyl-phosphate GlcNAc-1-phosphate transferase: JCQ34_11820.
Step 2: GlcNAc-pyrophosphoryldecaprenol + dTDP-L-rhamnose <=> Rhamnosyl-N-acetyl-glucosaminyl-decaprenyl diphosphate. Reaction R12077.
Step 3: Rhamnosyl-N-acetyl-glucosaminyl-decaprenyl diphosphate + UDP-alpha-D-galactofuranose <=> Glycolipid 3. UDP-alpha-D-galactofuranose + Rhamnosyl-N-acetyl-glucosaminyl-decaprenyl diphosphate <=> UDP + Glycolipid 3 (R12078, EC 2.4.1.287). Catalysed by rhamnopyranosyl-N-acetylglucosaminyl-diphospho-decaprenol beta-1,3/1,4-galactofuranosyltransferase: JCQ34_11825, JCQ34_12225.
Step 4: Glycolipid 3 <=> Glycolipid 4. UDP-alpha-D-galactofuranose + Glycolipid 3 <=> UDP + Glycolipid 4 (R12079, EC 2.4.1.287). Catalysed by rhamnopyranosyl-N-acetylglucosaminyl-diphospho-decaprenol beta-1,3/1,4-galactofuranosyltransferase: JCQ34_11825, JCQ34_12225.
Step 5: Glycolipid 4 <=> Glycolipid 5. UDP-alpha-D-galactofuranose + Glycolipid 4 <=> UDP + Glycolipid 5 (R12080, EC 2.4.1.288). Catalysed by galactofuranosylgalactofuranosylrhamnosyl-N-acetylglucosaminyl-diphospho-decaprenol beta-1,5/1,6-galactofuranosyltransferase: JCQ34_12250.

## Reaction sequence 71
Step 1: Chorismate <=> Prephenate (R01715, EC 5.4.99.5). Catalysed by chorismate mutase: JCQ34_12390.
Step 2: Prephenate <=> Phenylpyruvate. Prephenate <=> Phenylpyruvate + H2O + CO2 (R01373, EC 4.2.1.51). Catalysed by prephenate dehydratase: pheA (JCQ34_00950), JCQ34_17655.
Step 3: Phenylpyruvate <=> L-Phenylalanine. L-Phenylalanine + 2-Oxoglutarate <=> Phenylpyruvate + L-Glutamate (R00694, EC 2.6.1.1, 2.6.1.9). Catalysed by aspartate aminotransferase: JCQ34_06845, JCQ34_13665; histidinol-phosphate aminotransferase: hisC, JCQ34_07090, JCQ34_18795.

## Reaction sequence 72
Step 1: Chorismate <=> Prephenate. Reaction R01715 (JCQ34_12390), as in step 1 of reaction sequence 71.
Step 2: Prephenate <=> 3-(4-Hydroxyphenyl)pyruvate. Prephenate + NAD+ <=> 3-(4-Hydroxyphenyl)pyruvate + CO2 + NADH + H+ (R01728, EC 1.3.1.12). Catalysed by prephenate dehydrogenase: JCQ34_07395.
Step 3: 3-(4-Hydroxyphenyl)pyruvate <=> L-Tyrosine. L-Tyrosine + 2-Oxoglutarate <=> 3-(4-Hydroxyphenyl)pyruvate + L-Glutamate (R00734, EC 2.6.1.1, 2.6.1.9). Catalysed by aspartate aminotransferase: JCQ34_06845, JCQ34_13665; histidinol-phosphate aminotransferase: hisC, JCQ34_07090, JCQ34_18795.

## Reaction sequence 73 (genes listed for only part of it)
Step 1: L-Methionine <=> S-Adenosyl-L-methionine. Orthophosphate + Diphosphate + S-Adenosyl-L-methionine <=> ATP + L-Methionine + H2O (R00177, EC 2.5.1.6). Catalysed by S-adenosylmethionine synthetase: JCQ34_09985.
Step 2: S-Adenosyl-L-methionine <=> S-Adenosyl-L-homocysteine. Reaction R04858.
Step 3: S-Adenosyl-L-homocysteine <=> L-Homocysteine. S-Adenosyl-L-homocysteine + H2O <=> Adenosine + L-Homocysteine (R00192, EC 3.13.2.1). Catalysed by adenosylhomocysteinase: JCQ34_05925.
Step 4: L-Serine + L-Homocysteine <=> L-Cystathionine. L-Serine + L-Homocysteine <=> L-Cystathionine + H2O (R01290, EC 4.2.1.22). Catalysed by cystathionine beta-synthase: JCQ34_13965.

## Reaction sequence 74 (genes listed for only part of it)
Step 1: Sulfate <=> Adenylyl sulfate. ATP + Sulfate <=> Diphosphate + Adenylyl sulfate (R00529, EC 2.7.7.4). Catalysed by sulfate adenylyltransferase subunit 1: JCQ34_14230; sulfate adenylyltransferase subunit 2: cysD (JCQ34_14235).
Step 2: Adenylyl sulfate <=> 3'-Phosphoadenylyl sulfate. Reaction R00509.
Step 3: 3'-Phosphoadenylyl sulfate <=> Sulfite. Thioredoxin + 3'-Phosphoadenylyl sulfate <=> Thioredoxin disulfide + Sulfite + Adenosine 3',5'-bisphosphate (R02021, EC 1.8.4.8). Catalysed by phosphoadenosine phosphosulfate reductase: JCQ34_14240.
Step 4: Sulfite <=> Hydrogen sulfide. Hydrogen sulfide + 6 Oxidized ferredoxin + 3 H2O <=> Sulfite + 6 Reduced ferredoxin + 6 H+ (R00859, EC 1.8.7.1). Catalysed by sulfite reductase (ferredoxin): JCQ34_14245.

## Reaction sequence 75 (genes listed for only part of it)
Step 1: 3,4-Dihydroxyphenylacetate <=> 2-Hydroxy-5-carboxymethylmuconate semialdehyde. Reaction R03303.
Step 2: 2-Hydroxy-5-carboxymethylmuconate semialdehyde <=> 5-Carboxymethyl-2-hydroxymuconate. 2-Hydroxy-5-carboxymethylmuconate semialdehyde + NAD+ + H2O <=> 5-Carboxymethyl-2-hydroxymuconate + NADH + H+ (R04418, EC 1.2.1.60). Catalysed by 5-carboxymethyl-2-hydroxymuconic-semialdehyde dehydrogenase: hpaE (JCQ34_17675).
Step 3: 5-Carboxymethyl-2-hydroxymuconate <=> 5-Carboxy-2-oxohept-3-enedioate. Reaction R04379.
Step 4: 5-Carboxy-2-oxohept-3-enedioate <=> 2-Hydroxyhepta-2,4-dienedioate. 5-Carboxy-2-oxohept-3-enedioate <=> 2-Hydroxyhepta-2,4-dienedioate + CO2 (R04380, EC 4.1.1.68). Catalysed by 5-oxopent-3-ene-1,2,5-tricarboxylate decarboxylase / 2-hydroxyhepta-2,4-diene-1,7-dioate isomerase: JCQ34_17665.
Step 5: 2-Hydroxyhepta-2,4-dienedioate <=> 2-Oxohept-3-enedioate. 2-Oxohept-3-enedioate <=> 2-Hydroxyhepta-2,4-dienedioate (R04134, EC 5.3.3.-). Catalysed by 5-oxopent-3-ene-1,2,5-tricarboxylate decarboxylase / 2-hydroxyhepta-2,4-diene-1,7-dioate isomerase: JCQ34_17665.

## Reaction sequence 76 (genes listed for only part of it)
Step 1: Pyruvate <=> (R)-2-Methylmalate. Reaction R07399.
Step 2: (R)-2-Methylmalate <=> 2-Methylmaleate. (R)-2-Methylmalate <=> 2-Methylmaleate + H2O (R03896, EC 4.2.1.35). Catalysed by 3-isopropylmalate/(R)-2-methylmalate dehydratase large subunit: leuC; 3-isopropylmalate/(R)-2-methylmalate dehydratase small subunit: leuD.
Step 3: 2-Methylmaleate <=> D-erythro-3-Methylmalate. 2-Methylmaleate + H2O <=> D-erythro-3-Methylmalate (R03898, EC 4.2.1.35). Catalysed by 3-isopropylmalate/(R)-2-methylmalate dehydratase large subunit: leuC; 3-isopropylmalate/(R)-2-methylmalate dehydratase small subunit: leuD.
Step 4: D-erythro-3-Methylmalate <=> 2-Oxobutanoate. 2-Oxobutanoate + CO2 + NADH + H+ <=> D-erythro-3-Methylmalate + NAD+ (R00994, EC 1.1.1.85). Catalysed by 3-isopropylmalate dehydrogenase: JCQ34_11425.

## Reaction sequence 77 (genes listed for only part of it)
Step 1: Catechol <=> cis,cis-Muconate. Catechol + Oxygen <=> cis,cis-Muconate (R00817, EC 1.13.11.1). Catalysed by catechol 1,2-dioxygenase: catA (JCQ34_18065).
Step 2: cis,cis-Muconate <=> (S)-5-Oxo-2,5-dihydrofuran-2-acetate. Reaction R06989.
Step 3: (S)-5-Oxo-2,5-dihydrofuran-2-acetate <=> 2-Oxo-2,3-dihydrofuran-5-acetate (R06990, EC 5.3.3.4). Catalysed by muconolactone D-isomerase: catC (JCQ34_18035).
Step 4: 2-Oxo-2,3-dihydrofuran-5-acetate <=> 3-Oxoadipate. 2-Oxo-2,3-dihydrofuran-5-acetate + H2O <=> 3-Oxoadipate (R02991, EC 3.1.1.24). Catalysed by 3-oxoadipate enol-lactonase: JCQ34_19005.

## Reaction sequence 78 (genes listed for only part of it)
Step 1: GMP <=> Guanosine. GMP + H2O <=> Guanosine + Orthophosphate (R01227, EC 3.1.3.5). Catalysed by 5'-nucleotidase: JCQ34_03305; 5'-nucleotidase: JCQ34_02465.
Step 2: Guanosine <=> Guanine. Guanosine + Orthophosphate <=> Guanine + alpha-D-Ribose 1-phosphate (R02147, EC 2.4.2.1). Catalysed by purine-nucleoside phosphorylase: JCQ34_06125; purine-nucleoside/S-methyl-5'-thioadenosine phosphorylase / adenosine deaminase: pgeF.
Step 3: Guanine <=> Xanthine. Guanine + H2O <=> Xanthine + Ammonia (R01676, EC 3.5.4.3). Catalysed by guanine deaminase: JCQ34_06835, JCQ34_16205.
Step 4: Xanthine <=> Urate. Reaction R02103 or R02107.

## Reaction sequence 79 (genes listed for only part of it)
Step 1: 5-(2-Hydroxyethyl)-4-methylthiazole <=> 4-Methyl-5-(2-phosphooxyethyl)thiazole. Reaction R04448.
Step 2: New starting compound: 4-Amino-5-hydroxymethyl-2-methylpyrimidine <=> 4-Amino-2-methyl-5-(phosphooxymethyl)pyrimidine. ATP + 4-Amino-5-hydroxymethyl-2-methylpyrimidine <=> ADP + 4-Amino-2-methyl-5-(phosphooxymethyl)pyrimidine (R03471, EC 2.7.1.49). Catalysed by hydroxymethylpyrimidine/phosphomethylpyrimidine kinase: thiD.
Step 3: 4-Amino-2-methyl-5-(phosphooxymethyl)pyrimidine <=> 4-Amino-5-hydroxymethyl-2-methylpyrimidine diphosphate. Reaction R04509 (thiD), as in step 7 of reaction sequence 59.
Step 4: 4-Amino-5-hydroxymethyl-2-methylpyrimidine diphosphate + 4-Methyl-5-(2-phosphooxyethyl)thiazole <=> Thiamin monophosphate. 4-Amino-5-hydroxymethyl-2-methylpyrimidine diphosphate + 4-Methyl-5-(2-phosphooxyethyl)thiazole <=> Diphosphate + Thiamin monophosphate (R03223, EC 2.5.1.3). Catalysed by thiamine-phosphate pyrophosphorylase: JCQ34_12670.

## Reaction sequence 80 (genes listed for only part of it)
Step 1: Sedoheptulose 7-phosphate <=> D-glycero-alpha-D-manno-Heptose 7-phosphate (R09769, EC 5.3.1.28). Catalysed by D-sedoheptulose 7-phosphate isomerase: JCQ34_02030.
Step 2: D-glycero-alpha-D-manno-Heptose 7-phosphate <=> D-glycero-alpha-D-manno-Heptose 1,7-bisphosphate. Reaction R09770.
Step 3: D-glycero-alpha-D-manno-Heptose 1,7-bisphosphate <=> D-glycero-alpha-D-manno-Heptose 1-phosphate. D-glycero-alpha-D-manno-Heptose 1,7-bisphosphate + H2O <=> D-glycero-alpha-D-manno-Heptose 1-phosphate + Orthophosphate (R09771, EC 3.1.3.83). Catalysed by D-glycero-D-manno-heptose 1,7-bisphosphate phosphatase: JCQ34_02010.
Step 4: D-glycero-alpha-D-manno-Heptose 1-phosphate <=> GDP-D-glycero-alpha-D-manno-heptose. Reaction R09772.

## Reaction sequence 81 (genes listed for only part of it)
Step 1: 6-Sulfo-beta-D-quinovose <=> 6-Deoxy-6-sulfo-D-fructose (R10765, EC 5.3.1.31). Catalysed by sulfoquinovose isomerase: JCQ34_04395.
Step 2: 6-Deoxy-6-sulfo-D-fructose <=> 6-Deoxy-6-sulfo-D-fructose 1-phosphate. ATP + 6-Deoxy-6-sulfo-D-fructose <=> ADP + 6-Deoxy-6-sulfo-D-fructose 1-phosphate (R10970, EC 2.7.1.184). Catalysed by sulfofructose kinase: JCQ34_04430.
Step 3: 6-Deoxy-6-sulfo-D-fructose 1-phosphate <=> (2S)-3-Sulfolactaldehyde. 6-Deoxy-6-sulfo-D-fructose 1-phosphate <=> Glycerone phosphate + (2S)-3-Sulfolactaldehyde (R10760, EC 4.1.2.57). Catalysed by sulfofructosephosphate aldolase: JCQ34_04425.
Step 4: (2S)-3-Sulfolactaldehyde <=> (2S)-2,3-Dihydroxypropane-1-sulfonate. Reaction R10719.

## Further reactions
  Acetoacetyl-[acp] <=> (3R)-3-Hydroxybutanoyl-[acyl-carrier protein]. (3R)-3-Hydroxybutanoyl-[acyl-carrier protein] + NADP+ <=> Acetoacetyl-[acp] + NADPH + H+ (R04533, EC 1.1.1.100). Catalysed by 3-oxoacyl-[acyl-carrier protein] reductase: JCQ34_09330, JCQ34_09435, JCQ34_13945, JCQ34_16665.
  Butyryl-[acp] + Malonyl-[acyl-carrier protein] <=> 3-Oxohexanoyl-[acp]. Butyryl-[acp] + Malonyl-[acyl-carrier protein] <=> 3-Oxohexanoyl-[acp] + CO2 + Acyl-carrier protein (R04952, EC 2.3.1.179). Catalysed by 3-oxoacyl-[acyl-carrier-protein] synthase II: JCQ34_01235, fabF.
  3-Oxohexanoyl-[acp] <=> (3R)-3-Hydroxyhexanoyl-[acyl-carrier protein]. (3R)-3-Hydroxyhexanoyl-[acyl-carrier protein] + NADP+ <=> 3-Oxohexanoyl-[acp] + NADPH + H+ (R04953, EC 1.1.1.100). Catalysed by 3-oxoacyl-[acyl-carrier protein] reductase: JCQ34_09330, JCQ34_09435, JCQ34_13945, JCQ34_16665.
  Hexanoyl-[acp] + Malonyl-[acyl-carrier protein] <=> 3-Oxooctanoyl-[acp]. Hexanoyl-[acp] + Malonyl-[acyl-carrier protein] <=> 3-Oxooctanoyl-[acp] + CO2 + Acyl-carrier protein (R04957, EC 2.3.1.179). Catalysed by 3-oxoacyl-[acyl-carrier-protein] synthase II: JCQ34_01235, fabF.

Name of this pathway: Metabolic pathways - Pseudarthrobacter defluvii
KEGG pathway pdel01100
